One subsystem of Path2Models BMID000000142833, a genome-scale metabolic model of Salmonella enterica subsp. enterica serovar Typhi str. Ty21a: 3 reactions and 4 genes.
The model assigns no subsystems; reactions are grouped by the KEGG pathway of their KEGG reaction, so a group may be only a fragment of its pathway. Arrows are two-way because the pipeline did not curate directions.

- chorismate(2-) <-> isochorismate(2-) in the intracellular. chorismate hydroxymutase (EC 5.4.4.2, 5.4.99.6), encoded by MetaCyc_GH9O_669_MONOMER or MetaCyc_GH9O_2961_MONOMER.
- H2O + isochorismate(2-) <-> 2,3-dihydroxy-2,3-dihydrobenzoate + pyruvate in the intracellular. Isochorismate pyruvate-hydrolase (EC 3.3.2.1), encoded by MetaCyc_GH9O_2959_MONOMER.
- H(+) + NADH(2-) + 2,3-dihydroxybenzoate <-> 2,3-dihydroxy-2,3-dihydrobenzoate + NAD(+) in the intracellular. 2,3-dihydro-2,3-dihydroxybenzoate:NAD+ oxidoreductase (EC 1.3.1.28), encoded by MetaCyc_GH9O_2958_MONOMER.

Genes: MetaCyc_GH9O_2959_MONOMER, MetaCyc_GH9O_669_MONOMER, MetaCyc_GH9O_2961_MONOMER, MetaCyc_GH9O_2958_MONOMER

Subsystem: Biosynthesis of siderophore group nonribosomal peptides